Pathway: Sulfur cycle - Leminorella grimontii
KEGG pathway lgb01320
Organism: Leminorella grimontii (Prokaryotes > Bacteria > Enterobacteria > Leminorella)
Derived from the reference map by orthology, which does not show that the pathway is active here.
Only part of this genome's gene assignments is listed here.
Class: Pathway map

Sulfur is one of the six most common chemical elements CHNOPS that constitute living organisms. This map shows a biogeochemical cycle of sulfur compounds and how different microorganisms are responsible for chemical transformations under different environments including atmospheric, hydrospheric and lithospheric environments. Details of chemical reactions and responsible enzymes are shown in map00920 for Sulfur metabolism. Here chemical transformations are represented by KEGG modules, including sulfur reduction from elemental sulfur to hydrogen sulfide by sulfur-reducing bacteria and archaea, sulfide oxidation from hydrogen sulfide to elemental sulfur by sulfur-oxidizing phototrophs, sulfur oxidataion from thiosulfate to sulfate by sulfur-oxidizing chemotrophs, dissimilatory sulfate reduction by sulfate-reducing bacteria and archaea, and assimilatory sulfate reduction by both prokaryotes and eukaryotes excluding animals.

## Assimilatory sulfate reduction, sulfate => H2S (module M00176, complete in this genome)
(1) Sulfate => Adenylyl sulfate. ATP + Sulfate <=> Diphosphate + Adenylyl sulfate (R00529, EC 2.7.7.4). Catalysed by sulfate adenylyltransferase subunit 1: cysN (V8L73_06645); sulfate adenylyltransferase subunit 2: cysD (V8L73_06640).
(2) Adenylyl sulfate => 3'-Phosphoadenylyl sulfate. ATP + Adenylyl sulfate <=> ADP + 3'-Phosphoadenylyl sulfate (R00509, EC 2.7.1.25). Catalysed by adenylylsulfate kinase: cysC (V8L73_06650).
(3) 3'-Phosphoadenylyl sulfate => Sulfite. Thioredoxin + 3'-Phosphoadenylyl sulfate <=> Thioredoxin disulfide + Sulfite + Adenosine 3',5'-bisphosphate (R02021, EC 1.8.4.8). Catalysed by phosphoadenosine phosphosulfate reductase: V8L73_06590.
(4) Sulfite => Hydrogen sulfide. Hydrogen sulfide + 3 NADP+ + 3 H2O <=> Sulfite + 3 NADPH + 3 H+ (R00858, EC 1.8.1.2). Catalysed by sulfite reductase (NADPH) flavoprotein alpha-component: cysJ (V8L73_06580); sulfite reductase (NADPH) hemoprotein beta-component: cysI (V8L73_06585).

## Further reactions
* Links Tetrathionate and Thiosulfate. Tetrathionate + 2 e- <=> 2 Thiosulfate (R10150). Catalysed by tetrathionate reductase subunit C: nrfD (V8L73_10820).

## Modules complete in this genome
* Cysteine biosynthesis, serine => cysteine (M00021)
* Assimilatory sulfate reduction, sulfate => H2S (M00176)
